Naphthalene degradation in Lacticaseibacillus rhamnosus
Subsystem of Lactobacillus rhamnosus strain Lrh13 (Tjmoutinho/Lactobacillus), a genome-scale metabolic model of Lacticaseibacillus rhamnosus. It holds 7 reactions and 3 genes.
The model file names no subsystems; reactions are grouped by the subsystem or pathway that their identifiers have in BiGG, VMH, KEGG or MetaCyc, so a group may be only a fragment of its pathway.

reaction | equation | compartment | EC | gene rule | PMID
rxn04723_c: rxn04723 | H2O + NAD + 3-Methylsalicylaldehyde <-> NADH + 2 H+ + 3-Methylsalicylate | cytosol | 1.2.1.- | 47715_._168_._peg_._1138 | -
rxn04736_c: (2-naphthyl)methanol:NAD+ oxidoreductase | NAD + (2-Naphthyl)methanol <-> NADH + H+ + 2-Naphthaldehyde | cytosol | 1.1.1.1 | 47715_._168_._peg_._1203 or 47715_._168_._peg_._1496 | -
rxn04737_c: rxn04737 | H2O + NAD + 2-Naphthaldehyde <-> NADH + 2 H+ + 2-Naphthoic acid | cytosol | 1.2.1.- | 47715_._168_._peg_._1138 | -
rxn02107_c: salicylaldehyde:NAD+ oxidoreductase | H2O + NAD + Salicylaldehyde <-> NADH + 2 H+ + SALC | cytosol | 1.2.1.-, 1.2.1.65 | 47715_._168_._peg_._1138 | -
rxn04726_c: 1-hydroxymethylnaphthalene:NAD+ oxidoreductase | NAD + 1-Naphthalenemethanol <-> NADH + H+ + 1-Naphthaldehyde | cytosol | 1.1.1.1 | 47715_._168_._peg_._1203 or 47715_._168_._peg_._1496 | -
rxn04727_c: rxn04727 | H2O + NAD + 1-Naphthaldehyde <-> NADH + 2 H+ + 1-Naphthoic acid | cytosol | 1.2.1.- | 47715_._168_._peg_._1138 | -
rxn04744_c: rxn04744 | H2O + NAD + 4-Hydroxymethylsalicylaldehyde <-> NADH + 2 H+ + 4-Hydroxymethylsalicylate | cytosol | 1.2.1.- | 47715_._168_._peg_._1138 | -

Genes: 47715_._168_._peg_._1138, 47715_._168_._peg_._1203, 47715_._168_._peg_._1496